# Biosynthesis of cofactors - Bacillus mycoides WSBC 10204 (part 2 of 2)
KEGG pathway bww01240
Organism: Bacillus mycoides WSBC 10204 (Prokaryotes > Bacteria > Bacilli > Bacillus)
The steps and any description are KEGG's general ones. This genome's genes are matched to them by orthology.

Molybdenum cofactor biosynthesis, GTP => molybdenum cofactor (module M00880, complete in this genome)
4. Molybdopterin => Adenylated molybdopterin. ATP + Molybdopterin <=> Diphosphate + Adenylated molybdopterin (R09726, EC 2.7.7.75). Catalysed by molybdopterin adenylyltransferase: moaB (bwei_0128).
5. Adenylated molybdopterin => Molybdoenzyme molybdenum cofactor. Adenylated molybdopterin + Molybdate <=> Molybdoenzyme molybdenum cofactor + AMP + H2O (R09735, EC 2.10.1.1). Catalysed by molybdopterin molybdotransferase: moeA (bwei_0167), moeA3 (bwei_2898), moeA2 (bwei_3318).

Adenine ribonucleotide biosynthesis, IMP => ADP,ATP (module M00049, complete in this genome)
1. IMP => N6-(1,2-Dicarboxyethyl)-AMP. GTP + IMP + L-Aspartate <=> GDP + Orthophosphate + N6-(1,2-Dicarboxyethyl)-AMP (R01135, EC 6.3.4.4). Catalysed by adenylosuccinate synthase: purA (bwei_4305).
2. N6-(1,2-Dicarboxyethyl)-AMP => AMP. N6-(1,2-Dicarboxyethyl)-AMP <=> Fumarate + AMP (R01083, EC 4.3.2.2). Catalysed by adenylosuccinate lyase: purB (bwei_5106).
3. AMP => ADP. ATP + AMP <=> 2 ADP (R00127, EC 2.7.4.3). Catalysed by adenylate kinase: adk (bwei_5635).
4. ADP => ATP. ATP + NDP <=> ADP + Nucleoside triphosphate (R00331, EC 2.7.4.6). Catalysed by nucleoside-diphosphate kinase: ndk.

C1-unit interconversion, prokaryotes (module M00140, complete in this genome)
1. Tetrahydrofolate => 5,10-Methylenetetrahydrofolate. 5,10-Methylenetetrahydrofolate + Glycine + H2O <=> Tetrahydrofolate + L-Serine (R00945, EC 2.1.2.1). Catalysed by glycine hydroxymethyltransferase: glyA (bwei_4463).
2. 5,10-Methylenetetrahydrofolate <=> 5,10-Methenyltetrahydrofolate. 5,10-Methylenetetrahydrofolate + NADP+ <=> 5,10-Methenyltetrahydrofolate + NADPH (R01220, EC 1.5.1.5). Catalysed by methylenetetrahydrofolate dehydrogenase (NADP+) / methenyltetrahydrofolate cyclohydrolase: folD (bwei_0756).
3. 5,10-Methenyltetrahydrofolate <=> 10-Formyltetrahydrofolate. 5,10-Methenyltetrahydrofolate + H2O <=> 10-Formyltetrahydrofolate + H+ (R01655, EC 3.5.4.9). Catalysed by methylenetetrahydrofolate dehydrogenase (NADP+) / methenyltetrahydrofolate cyclohydrolase: folD.
4. 10-Formyltetrahydrofolate => Tetrahydrofolate. Tetrahydrofolate + Formate + ATP <=> ADP + Orthophosphate + 10-Formyltetrahydrofolate (R00943, EC 6.3.4.3). Catalysed by formate--tetrahydrofolate ligase: fhs (bwei_2926).

Lipoic acid biosynthesis, plants and bacteria, octanoyl-ACP => dihydrolipoyl-E2/H (module M00881, complete in this genome)
1. Octanoyl-[acp] => [Lipoyl-carrier protein E2]-N6-octanoyl-L-lysine. Octanoyl-[acp] + Lipoyl-carrier protein E2 <=> [Lipoyl-carrier protein E2]-N6-octanoyl-L-lysine + Acyl-carrier protein (R12427, EC 2.3.1.181). Catalysed by lipoyl(octanoyl) transferase: lipB (bwei_5858).
2. [Lipoyl-carrier protein E2]-N6-octanoyl-L-lysine => Enzyme N6-(dihydrolipoyl)lysine. [Lipoyl-carrier protein E2]-N6-octanoyl-L-lysine + [Fe-S] cluster scaffold protein carrying a [4Fe-4S]2+ cluster + 2 S-Adenosyl-L-methionine + 2 Reduced [2Fe-2S] ferredoxin + 8 H+ <=> Enzyme N6-(dihydrolipoyl)lysine + [Fe-S] cluster scaffold protein + 2 Hydrogen sulfide + 4 Fe2+ + 2 L-Methionine + 2 5'-Deoxyadenosine + 2 Oxidized [2Fe-2S] ferredoxin (R12423, EC 2.8.1.8). Catalysed by lipoyl synthase: lipA (bwei_4797).
3. From the substrate of step 1: Octanoyl-[acp] => [Glycine cleavage system H]-N6-octanoyl-L-lysine. Octanoyl-[acp] + Glycine cleavage system H <=> [Glycine cleavage system H]-N6-octanoyl-L-lysine + Acyl-carrier protein (R12428, EC 2.3.1.181). Catalysed by lipoyl(octanoyl) transferase: lipB; lipoyl(octanoyl) transferase: lipM (bwei_0727).
4. [Glycine cleavage system H]-N6-octanoyl-L-lysine => Dihydrolipoylprotein. [Glycine cleavage system H]-N6-octanoyl-L-lysine + [Fe-S] cluster scaffold protein carrying a [4Fe-4S]2+ cluster + 2 S-Adenosyl-L-methionine + 2 Reduced [2Fe-2S] ferredoxin + 8 H+ <=> Dihydrolipoylprotein + [Fe-S] cluster scaffold protein + 2 Hydrogen sulfide + 4 Fe2+ + 2 L-Methionine + 2 5'-Deoxyadenosine + 2 Oxidized [2Fe-2S] ferredoxin (R12424, EC 2.8.1.8). Catalysed by lipoyl synthase: lipA.

Heme biosynthesis, plants and bacteria, glutamate => heme (module M00121, partly present)
1. L-Glutamate => L-Glutamyl-tRNA(Glu). tRNA(Glu) + L-Glutamate + ATP <=> L-Glutamyl-tRNA(Glu) + Diphosphate + AMP (R05578, EC 6.1.1.24). Catalysed by nondiscriminating glutamyl-tRNA synthetase: gltX (bwei_5591).
2. L-Glutamyl-tRNA(Glu) => (S)-4-Amino-5-oxopentanoate. Reaction R04109 (hemA), as in step 1 of module M00926.
3. (S)-4-Amino-5-oxopentanoate => 5-Aminolevulinate. Reaction R02272 (hemL1, hemL2), as in step 2 of module M00926.
4. 5-Aminolevulinate => Porphobilinogen. Reaction R00036 (hemB), as in step 3 of module M00926.
5. Porphobilinogen => Hydroxymethylbilane. Reaction R00084 (hemC), as in step 4 of module M00926.
6. Hydroxymethylbilane => Uroporphyrinogen III. Reaction R03165 (hemD, cobA2), as in step 5 of module M00926.
7. Uroporphyrinogen III => Coproporphyrinogen III. Reaction R03197 (hemE), as in step 6 of module M00926.
8. Coproporphyrinogen III => Protoporphyrinogen IX. Coproporphyrinogen III + 2 S-Adenosyl-L-methionine <=> Protoporphyrinogen IX + 2 CO2 + 2 L-Methionine + 2 5'-Deoxyadenosine (R06895, EC 1.3.98.3). Catalysed by oxygen-independent coproporphyrinogen III oxidase: hemN (bwei_0618), hemZ (bwei_4133).
9. Protoporphyrinogen IX => Protoporphyrin. Protoporphyrinogen IX + 3 Oxygen <=> Protoporphyrin + 3 Hydrogen peroxide (R03222, EC 1.3.3.4). Catalysed by protoporphyrinogen/coproporphyrinogen III oxidase: hemY1, hemY2.
10. Protoporphyrin => Heme. Protoporphyrin + Fe2+ <=> Heme + 2 H+ (R00310, EC 4.98.1.1). Catalysed by protoporphyrin/coproporphyrin ferrochelatase: hemH.

Thiamine biosynthesis, prokaryotes, AIR (+ DXP/glycine) => TMP/TPP (module M00895, partly present)
1. Sulfur-carrier protein => Adenylyl-[sulfur-carrier protein]. Sulfur-carrier protein + ATP <=> Adenylyl-[sulfur-carrier protein] + Diphosphate (R07459, EC 2.7.7.73). Catalysed by sulfur carrier protein ThiS adenylyltransferase: thiF (bwei_4256).
2. Adenylyl-[sulfur-carrier protein] => Thiocarboxy-[sulfur-carrier protein]. [Enzyme]-S-sulfanylcysteine + Adenylyl-[sulfur-carrier protein] + Reduced acceptor <=> AMP + Thiocarboxy-[sulfur-carrier protein] + [Enzyme]-cysteine + Acceptor (R07461, EC 2.8.1.4). Catalysed by tRNA uracil 4-sulfurtransferase: thiI (bwei_0244).
3. New starting compound: Glycine => Iminoglycine. Glycine + Oxygen <=> Iminoglycine + Hydrogen peroxide (R07463, EC 1.4.3.19). Catalysed by glycine oxidase: thiO (bwei_4259).
4. 1-Deoxy-D-xylulose 5-phosphate + Iminoglycine + Thiocarboxy-[sulfur-carrier protein] => 2-[(2R,5Z)-2-Carboxy-4-methylthiazol-5(2H)-ylidene]ethyl phosphate. 1-Deoxy-D-xylulose 5-phosphate + Iminoglycine + Thiocarboxy-[sulfur-carrier protein] <=> 2-[(2R,5Z)-2-Carboxy-4-methylthiazol-5(2H)-ylidene]ethyl phosphate + Sulfur-carrier protein + 2 H2O (R10247, EC 2.8.1.10). Catalysed by thiazole synthase: thiG (bwei_4257).
5. 2-[(2R,5Z)-2-Carboxy-4-methylthiazol-5(2H)-ylidene]ethyl phosphate <=> 2-(2-Carboxy-4-methylthiazol-5-yl)ethyl phosphate (R09977, EC 5.3.99.10). Catalysed by thiazole tautomerase (transcriptional regulator TenI): tenI (bwei_4260).
6. New starting compound: Aminoimidazole ribotide => 4-Amino-2-methyl-5-(phosphooxymethyl)pyrimidine. Aminoimidazole ribotide + S-Adenosyl-L-methionine <=> 4-Amino-2-methyl-5-(phosphooxymethyl)pyrimidine + 5'-Deoxyadenosine + L-Methionine + Formate + CO (R03472, EC 4.1.99.17). Catalysed by phosphomethylpyrimidine synthase: thiC (bwei_4564).
7. 4-Amino-2-methyl-5-(phosphooxymethyl)pyrimidine => 4-Amino-5-hydroxymethyl-2-methylpyrimidine diphosphate. ATP + 4-Amino-2-methyl-5-(phosphooxymethyl)pyrimidine <=> ADP + 4-Amino-5-hydroxymethyl-2-methylpyrimidine diphosphate (R04509, EC 2.7.4.7). Catalysed by hydroxymethylpyrimidine/phosphomethylpyrimidine kinase: thiD (bwei_4255).
8. 4-Amino-5-hydroxymethyl-2-methylpyrimidine diphosphate + 2-(2-Carboxy-4-methylthiazol-5-yl)ethyl phosphate => Thiamin monophosphate. 4-Amino-5-hydroxymethyl-2-methylpyrimidine diphosphate + 2-(2-Carboxy-4-methylthiazol-5-yl)ethyl phosphate <=> Thiamin monophosphate + Diphosphate + CO2 (R10712, EC 2.5.1.3). Catalysed by thiamine-phosphate pyrophosphorylase: thiE (bwei_5202).
9. Thiamin monophosphate => Thiamin diphosphate. Reaction R00617. No gene is listed for this step.

De novo pyrimidine biosynthesis, glutamine (+ PRPP) => UMP (module M00051, partly present)
1. L-Glutamine => Carbamoyl phosphate. 2 ATP + L-Glutamine + HCO3- + H2O <=> 2 ADP + Orthophosphate + L-Glutamate + Carbamoyl phosphate (R00575, EC 6.3.5.5). Catalysed by carbamoyl-phosphate synthase large subunit: carB1 (bwei_1068); carbamoyl-phosphate synthase small subunit: carA (bwei_1067).
2. Carbamoyl phosphate => N-Carbamoyl-L-aspartate. Carbamoyl phosphate + L-Aspartate <=> Orthophosphate + N-Carbamoyl-L-aspartate (R01397, EC 2.1.3.2). Catalysed by aspartate carbamoyltransferase catalytic subunit: pyrB (bwei_1065).
3. N-Carbamoyl-L-aspartate => (S)-Dihydroorotate. (S)-Dihydroorotate + H2O <=> N-Carbamoyl-L-aspartate (R01993, EC 3.5.2.3). Catalysed by dihydroorotase: dho (bwei_0034), pyrC (bwei_1066).
4. (S)-Dihydroorotate => Orotate. (S)-Dihydroorotate + NAD+ <=> Orotate + H+ + NADH (R01869, EC 1.3.1.14). Catalysed by dihydroorotate dehydrogenase electron transfer subunit: pyrK (bwei_1069); dihydroorotate dehydrogenase (NAD+) catalytic subunit: pyrD (bwei_1070).
5. Orotate + 5-Phospho-alpha-D-ribose 1-diphosphate => Orotidine 5'-phosphate. Orotidine 5'-phosphate + Diphosphate <=> Orotate + 5-Phospho-alpha-D-ribose 1-diphosphate (R01870, EC 2.4.2.10). Catalysed by orotate phosphoribosyltransferase: pyrE (bwei_1072).
6. Orotidine 5'-phosphate => UMP. Orotidine 5'-phosphate <=> UMP + CO2 (R00965, EC 4.1.1.23). Catalysed by orotidine-5'-phosphate decarboxylase: pyrF (bwei_1071), ura3 (bwei_5862).

NAD biosynthesis, tryptophan => quinolinate => NAD (module M00912, partly present)
1. L-Tryptophan => L-Formylkynurenine. L-Tryptophan + Oxygen <=> L-Formylkynurenine (R00678, EC 1.13.11.11). Catalysed by tryptophan 2,3-dioxygenase: kynA (bwei_2272).
2. L-Formylkynurenine => L-Kynurenine. L-Formylkynurenine + H2O <=> Formate + L-Kynurenine (R01959, EC 3.5.1.9). Catalysed by arylformamidase: kynB (bwei_2271).
3. L-Kynurenine => 3-Hydroxy-L-kynurenine. Reaction R01960. No gene is listed for this step.
4. 3-Hydroxy-L-kynurenine => 3-Hydroxyanthranilate. 3-Hydroxy-L-kynurenine + H2O <=> 3-Hydroxyanthranilate + L-Alanine (R02668, EC 3.7.1.3). Catalysed by kynureninase: kynU (bwei_2270).
5. 3-Hydroxyanthranilate => 2-Amino-3-carboxymuconate semialdehyde. Reaction R02665. No gene is listed for this step.
6. 2-Amino-3-carboxymuconate semialdehyde => Quinolinate. Quinolinate + H2O <=> 2-Amino-3-carboxymuconate semialdehyde (R04293). Non-enzymatic.
7. Quinolinate => Nicotinate D-ribonucleotide. Reaction R03348 (nadC), as in step 3 of module M00115.
8. Nicotinate D-ribonucleotide => Deamino-NAD+. Reaction R03005 (nadD), as in step 4 of module M00115.
9. Deamino-NAD+ => NAD+. Reaction R00189 (nadE), as in step 5 of module M00115.

Further reactions
- 2-Methoxy-6-all-trans-polyprenyl-1,4-benzoquinol => 5-Methoxy-2-methyl-3-(all-trans-polyprenyl)benzene-1,4-diol. S-Adenosyl-L-methionine + 2-Methoxy-6-all-trans-polyprenyl-1,4-benzoquinol <=> S-Adenosyl-L-homocysteine + 5-Methoxy-2-methyl-3-(all-trans-polyprenyl)benzene-1,4-diol (R09737, EC 2.1.1.201). Catalysed by demethylmenaquinone methyltransferase / 2-methoxy-6-polyprenyl-1,4-benzoquinol methylase: menG.
- Cob(II)yrinate a,c diamide => Adenosyl cobyrinate a,c diamide. 2 ATP + 2 Cob(II)yrinate a,c diamide + [Reduced NADPH---hemoprotein reductase] <=> 2 Triphosphate + 2 Adenosyl cobyrinate a,c diamide + [Oxidized NADPH---hemoprotein reductase] (R12184, EC 2.5.1.17). Catalysed by cob(I)alamin adenosyltransferase: pduO (bwei_3515).
- D-Fructose 6-phosphate => D-Mannose 6-phosphate. D-Mannose 6-phosphate <=> D-Fructose 6-phosphate (R00772, EC 5.3.1.8). Catalysed by mannose-6-phosphate isomerase: manA (bwei_5424).
- D-Glucose 1-phosphate => UDP-glucose. UTP + D-Glucose 1-phosphate <=> Diphosphate + UDP-glucose (R00289, EC 2.7.7.9). Catalysed by UTP--glucose-1-phosphate uridylyltransferase: galU3 (bwei_4512), galU1 (bwei_4849), galU2 (bwei_5437).
- UDP-glucose => UDP-glucuronate. UDP-glucose + H2O + 2 NAD+ <=> UDP-glucuronate + 2 NADH + 2 H+ (R00286, EC 1.1.1.22). Catalysed by UDPglucose 6-dehydrogenase: ywqF (bwei_4514), bwei_4592, bwei_5426.
- 2-Oxo-3-hydroxy-4-phosphobutanoate <=> O-Phospho-4-hydroxy-L-threonine. O-Phospho-4-hydroxy-L-threonine + 2-Oxoglutarate <=> 2-Oxo-3-hydroxy-4-phosphobutanoate + L-Glutamate (R05085, EC 2.6.1.52). Catalysed by phosphoserine aminotransferase: serC (bwei_1793).
- Thiamin monophosphate => Thiamine. Thiamin monophosphate + H2O <=> Thiamine + Orthophosphate (R02135, EC 3.1.3.1). Catalysed by alkaline phosphatase: phoB, bwei_1605.
- Thiamine => Thiamin diphosphate. ATP + Thiamine <=> AMP + Thiamin diphosphate (R00619, EC 2.7.6.2). Catalysed by thiamine pyrophosphokinase: thiN (bwei_1098).
- 3-Aminopropanal => beta-Alanine. 3-Aminopropanal + NAD+ + H2O <=> beta-Alanine + NADH + H+ (R00904, EC 1.2.1.3). Catalysed by aldehyde dehydrogenase (NAD+): aldA1 (bwei_1385), aldA2 (bwei_2198), ywdH (bwei_3724).
- 8-Amino-7-(carboxyamino)nonanoate => Dethiobiotin. 8-Amino-7-(carboxyamino)nonanoate + ATP <=> Dethiobiotin + ADP + Orthophosphate (R12934, EC 6.3.3.3). Catalysed by dethiobiotin synthetase: bioD.
- Dihydrolipoylprotein => Enzyme N6-(dihydrolipoyl)lysine. Dihydrolipoylprotein + Lipoyl-carrier protein E2 <=> Glycine cleavage system H + Enzyme N6-(dihydrolipoyl)lysine (R12432, EC 2.3.1.204). Catalysed by lipoyl-[GcvH]:protein N-lipoyltransferase: lipL (bwei_4397).
- D-Ribose 5-phosphate + D-Glyceraldehyde 3-phosphate + L-Glutamine => Pyridoxal phosphate. D-Ribose 5-phosphate + D-Glyceraldehyde 3-phosphate + L-Glutamine <=> Pyridoxal phosphate + L-Glutamate + 3 H2O + Orthophosphate (R10089, EC 4.3.3.6). Catalysed by pyridoxal 5'-phosphate synthase pdxS subunit: pdxS (bwei_5817); pyridoxal 5'-phosphate synthase pdxT subunit: pdxT (bwei_5818).
- 4-Amino-4-deoxychorismate => 4-Aminobenzoate. 4-Amino-4-deoxychorismate <=> 4-Aminobenzoate + Pyruvate (R05553, EC 4.1.3.38). Catalysed by 4-amino-4-deoxychorismate lyase: pabC (bwei_5700).
- Phylloquinone => Phylloquinol. Phylloquinone + NADH + H+ <=> Phylloquinol + NAD+ (R03816, EC 1.6.5.2). Catalysed by NAD(P)H dehydrogenase (quinone): ydeQ (bwei_1628); NAD(P)H dehydrogenase (quinone): bwei_2351.
- Heme => Heme O. Heme + H2O + trans,trans-Farnesyl diphosphate <=> Heme O + Diphosphate (R07411, EC 2.5.1.141). Catalysed by heme o synthase: ctaB (bwei_1010).
- Heme O => Heme A. Heme O + H2O + 2 Acceptor <=> Heme A + 2 Reduced acceptor (R07412, EC 1.17.99.9). Catalysed by heme a synthase: ctaA (bwei_1009).
- GTP => 7,8-Dihydroneopterin 3'-triphosphate. GTP + H2O <=> 7,8-Dihydroneopterin 3'-triphosphate + Formate (R00424, EC 3.5.4.16). Catalysed by GTP cyclohydrolase IA: folE.
- 7,8-Dihydroneopterin 3'-triphosphate => 6-Pyruvoyltetrahydropterin. 7,8-Dihydroneopterin 3'-triphosphate <=> 6-Pyruvoyltetrahydropterin + Triphosphate (R04286, EC 4.2.3.12). Catalysed by 6-pyruvoyltetrahydropterin/6-carboxytetrahydropterin synthase: queD (bwei_3664).
- 4-Methyl-5-(2-phosphooxyethyl)thiazole + 4-Amino-5-hydroxymethyl-2-methylpyrimidine diphosphate => Thiamin monophosphate. 4-Amino-5-hydroxymethyl-2-methylpyrimidine diphosphate + 4-Methyl-5-(2-phosphooxyethyl)thiazole <=> Diphosphate + Thiamin monophosphate (R03223, EC 2.5.1.3). Catalysed by thiamine-phosphate pyrophosphorylase: thiE.
- Menaquinone => Menaquinol. Menaquinone + H+ + NADH <=> Menaquinol + NAD+ (R02964, EC 1.6.5.2). Catalysed by NAD(P)H dehydrogenase (quinone): ydeQ; NAD(P)H dehydrogenase (quinone): bwei_2351.
- NAD+ => NADP+. ATP + NAD+ <=> ADP + NADP+ (R00104, EC 2.7.1.23). Catalysed by NAD+ kinase: ppnK2 (bwei_0249), ppnK (bwei_3801).
- Dihydrofolate <=> Folate. Dihydrofolate + NAD+ <=> Folate + NADH + H+ (R02235, EC 1.5.1.3). Catalysed by dihydrofolate reductase: dfrD2.
- Folate => Tetrahydrofolate. Tetrahydrofolate + 2 NAD+ <=> Folate + 2 NADH + 2 H+ (R00937, EC 1.5.1.3). Catalysed by dihydrofolate reductase: dfrD2.
- Tetrahydrofolate <=> THF-L-glutamate. ATP + Tetrahydrofolate + L-Glutamate <=> ADP + Orthophosphate + THF-L-glutamate (R00942, EC 6.3.2.17). Catalysed by dihydrofolate synthase / folylpolyglutamate synthase: folC.
- Folate => Tetrahydrofolate. Tetrahydrofolate + 2 NADP+ <=> Folate + 2 NADPH + 2 H+ (R00940, EC 1.5.1.3). Catalysed by dihydrofolate reductase: dfrD2.
- Dihydrofolate <=> Folate. Dihydrofolate + NADP+ <=> Folate + NADPH + H+ (R02236, EC 1.5.1.3). Catalysed by dihydrofolate reductase: dfrD2.
- Thiamine => 5-(2-Hydroxyethyl)-4-methylthiazole + 4-Amino-5-hydroxymethyl-2-methylpyrimidine. Thiamine + H2O <=> 4-Amino-5-hydroxymethyl-2-methylpyrimidine + 5-(2-Hydroxyethyl)-4-methylthiazole + H+ (R02133, EC 3.5.99.2). Catalysed by thiaminase (transcriptional activator TenA): bwei_2306, tenA (bwei_4264).
- 4-Amino-5-hydroxymethyl-2-methylpyrimidine => 4-Amino-2-methyl-5-(phosphooxymethyl)pyrimidine. ATP + 4-Amino-5-hydroxymethyl-2-methylpyrimidine <=> ADP + 4-Amino-2-methyl-5-(phosphooxymethyl)pyrimidine (R03471, EC 2.7.1.49). Catalysed by hydroxymethylpyrimidine/phosphomethylpyrimidine kinase: thiD.
- 5-(2-Hydroxyethyl)-4-methylthiazole => 4-Methyl-5-(2-phosphooxyethyl)thiazole. ATP + 5-(2-Hydroxyethyl)-4-methylthiazole <=> ADP + 4-Methyl-5-(2-phosphooxyethyl)thiazole (R04448, EC 2.7.1.50). Catalysed by hydroxyethylthiazole kinase: thiM (bwei_5201).
- Enzyme N6-(dihydrolipoyl)lysine <=> Enzyme N6-(lipoyl)lysine. Enzyme N6-(dihydrolipoyl)lysine + NAD+ <=> Enzyme N6-(lipoyl)lysine + NADH + H+ (R07618, EC 1.8.1.4). Catalysed by dihydrolipoyl dehydrogenase: lpdA3 (bwei_0783), lpdA1 (bwei_0984), lpdA2 (bwei_5854).
- Pyridoxal <=> Pyridoxal phosphate. ATP + Pyridoxal <=> ADP + Pyridoxal phosphate (R00174, EC 2.7.1.35). Catalysed by pyridoxine kinase: pdxK (bwei_4369).
- L-Methionine => S-Adenosyl-L-methionine. Orthophosphate + Diphosphate + S-Adenosyl-L-methionine <=> ATP + L-Methionine + H2O (R00177, EC 2.5.1.6). Catalysed by S-adenosylmethionine synthetase: metK (bwei_0125).
- Nicotinate => Nicotinate D-ribonucleotide. Nicotinate D-ribonucleotide + Diphosphate + ADP + Orthophosphate <=> Nicotinate + 5-Phospho-alpha-D-ribose 1-diphosphate + ATP + H2O + H+ (R01724, EC 6.3.4.21). Catalysed by nicotinate phosphoribosyltransferase: pncB (bwei_0201), pncB2 (bwei_5005).
- Cob(I)alamin => Cobamide coenzyme. ATP + Cob(I)alamin <=> Triphosphate + Cobamide coenzyme (R01492, EC 2.5.1.17). Catalysed by cob(I)alamin adenosyltransferase: pduO.
- Pyridoxine <=> Pyridoxine phosphate. ATP + Pyridoxine <=> ADP + Pyridoxine phosphate (R01909, EC 2.7.1.35). Catalysed by pyridoxine kinase: pdxK.
- 3-(4-Hydroxyphenyl)pyruvate => Homogentisate. 3-(4-Hydroxyphenyl)pyruvate + Oxygen <=> Homogentisate + CO2 (R02521, EC 1.13.11.27). Catalysed by 4-hydroxyphenylpyruvate dioxygenase: hppD (bwei_5503).
- L-Cysteine => [Enzyme]-S-sulfanylcysteine. [Enzyme]-cysteine + L-Cysteine <=> [Enzyme]-S-sulfanylcysteine + L-Alanine (R07460, EC 2.8.1.7). Catalysed by cysteine desulfurase: iscS1 (bwei_0243), icsS1 (bwei_0509), icsS2 (bwei_0542).
- Octanoic acid => [Lipoyl-carrier protein E2]-N6-octanoyl-L-lysine. ATP + Octanoic acid + Lipoyl-carrier protein E2 <=> [Lipoyl-carrier protein E2]-N6-octanoyl-L-lysine + AMP + Diphosphate (R12429, EC 6.3.1.20). Catalysed by lipoate---protein ligase: lplJ (bwei_3907).
- 7,8-Dihydrobiopterin => Tetrahydrobiopterin. Tetrahydrobiopterin + NADP+ <=> 7,8-Dihydrobiopterin + NADPH + H+ (R11765, EC 1.5.1.3). Catalysed by dihydrofolate reductase: dfrD2.
- THF-polyglutamate <=> THF-polyglutamate. ATP + THF-polyglutamate(n) + L-Glutamate <=> ADP + Orthophosphate + THF-polyglutamate(n+1) (R04241, EC 6.3.2.17). Catalysed by dihydrofolate synthase / folylpolyglutamate synthase: folC.

Modules complete in this genome
- Riboflavin biosynthesis, plants and bacteria, GTP => riboflavin/FMN/FAD (M00125)
- Tetrahydrofolate biosynthesis, GTP => THF (M00126)
- Adenine ribonucleotide biosynthesis, IMP => ADP,ATP (M00049)
- Pyrimidine ribonucleotide biosynthesis, UMP => UDP/UTP,CDP/CTP (M00052)
- C1-unit interconversion, prokaryotes (M00140)
- NAD biosynthesis, aspartate => quinolinate => NAD (M00115)
- Menaquinone biosynthesis, chorismate (+ polyprenyl-PP) => menaquinol (M00116)
- Pantothenate biosynthesis, valine/L-aspartate => pantothenate (M00119)
- Coenzyme A biosynthesis, pantothenate => CoA (M00120)
- Biotin biosynthesis, pimeloyl-ACP/CoA => biotin (M00123)
- Pimeloyl-ACP biosynthesis, BioC-BioH pathway, malonyl-ACP => pimeloyl-ACP (M00572)
- Siroheme biosynthesis, glutamyl-tRNA => siroheme (M00846)
- Lipoic acid biosynthesis, plants and bacteria, octanoyl-ACP => dihydrolipoyl-E2/H (M00881)
- Lipoic acid biosynthesis, animals and bacteria, octanoyl-ACP => dihydrolipoyl-H => dihydrolipoyl-E2 (M00883)
- Molybdenum cofactor biosynthesis, GTP => molybdenum cofactor (M00880)
- Heme biosynthesis, bacteria, glutamyl-tRNA => coproporphyrin III => heme (M00926)
- Pyridoxal phosphate biosynthesis, R5P + glyceraldehyde-3P + glutamine => pyridoxal-P (M00916)
